oleate beta-oxidation in an organism or community that the file does not name
Subsystem of SRR22360833_bin.19 (ParkinsonLab/Chicken_microbiome), a genome-scale metabolic model of an organism or community that the file does not name. It holds 24 reactions and 2 genes.

reaction | equation | compartment | EC | gene rule | PMID
rxn00598_c0: Succinyl-CoA:acetyl-CoA C-acyltransferase | CoA + 3-Oxoadipyl-CoA → Acetyl-CoA + Succinyl-CoA | cytosol | 2.3.1.9, 2.3.1.16 | k141_23824_975_2147 | -
rxn00178_c0: Acetyl-CoA:acetyl-CoA C-acetyltransferase | 2 Acetyl-CoA ⇌ CoA + Acetoacetyl-CoA | cytosol | 2.3.1.16, 2.3.1.9 | k141_23824_975_2147 | -
rxn00676_c0: acetyl-CoA:propanoyl-CoA 2-C-acetyltransferase | Acetyl-CoA + Propionyl-CoA ⇌ CoA + 2-Methylacetoacetyl-CoA | cytosol | 2.3.1.9, 2.3.1.16 | k141_23824_975_2147 | -
rxn00874_c0: butanoyl-CoA:acetyl-CoA C-butanoyltransferase | Acetyl-CoA + Butyryl-CoA ⇌ CoA + 3-Oxohexanoyl-CoA | cytosol | 2.3.1.9, 2.3.1.16 | k141_23824_975_2147 | -
rxn02680_c0: Octanoyl-CoA:acetyl-CoA C-acyltransferase | Acetyl-CoA + Octanoyl-CoA ⇌ CoA + 3-Oxodecanoyl-CoA | cytosol | 2.3.1.9, 2.3.1.16 | k141_23824_975_2147 | -
rxn02804_c0: myristoyl-CoA:acetylCoA C-myristoyltransferase | Acetyl-CoA + Myristoyl-CoA ⇌ CoA + 3-Oxopalmitoyl-CoA | cytosol | 2.3.1.9, 2.3.1.16 | k141_23824_975_2147 | -
rxn03243_c0: Decanoyl-CoA:acetyl-CoA C-acyltransferase | Acetyl-CoA + Decanoyl-CoA ⇌ CoA + 3-Oxododecanoyl-CoA | cytosol | 2.3.1.9, 2.3.1.16 | k141_23824_975_2147 | -
rxn03248_c0: Hexanoyl-CoA:acetyl-CoA C-acyltransferase | Acetyl-CoA + Hexanoyl-CoA ⇌ CoA + 3-Oxooctanoyl-CoA | cytosol | 2.3.1.9, 2.3.1.16 | k141_23824_975_2147 | -
rxn03796_c0: rxn03796 | CoA + Benzoyl acetyl-CoA ⇌ H+ + Acetyl-CoA + Benzoyl-CoA | cytosol | 2.3.1.9, 2.3.1.16 | k141_23824_975_2147 | -
rxn05831_c0: Acyl-CoA:acetyl-CoA C-acyltransferase | Acetyl-CoA + Acyl-CoA ⇌ CoA + 3-Oxoacyl-CoA | cytosol | 2.3.1.9, 2.3.1.16 | k141_23824_975_2147 | -
rxn06510_c0: Lauroyl-CoA:acetyl-CoA C-acyltransferase | Acetyl-CoA + Lauroyl-CoA ⇌ CoA + 3-Oxotetradecanoyl-CoA | cytosol | 2.3.1.9, 2.3.1.16 | k141_23824_975_2147 | -
rxn07681_c0: rxn07681 | Acetyl-CoA + OPC6-CoA ⇌ CoA + 3-Oxo-OPC8-CoA | cytosol | 2.3.1.9, 2.3.1.16 | k141_23824_975_2147 | -
rxn07685_c0: rxn07685 | Acetyl-CoA + OPC4-CoA ⇌ CoA + 3-Oxo-OPC6-CoA | cytosol | 2.3.1.9, 2.3.1.16 | k141_23824_975_2147 | -
rxn07689_c0: rxn07689 | Acetyl-CoA + (+)-7-Isojasmonic acid CoA ⇌ CoA + 3-Oxo-OPC4-CoA | cytosol | 2.3.1.9, 2.3.1.16 | k141_23824_975_2147 | -
rxn07727_c0: rxn07727 | Acetyl-CoA + (4Z,7Z,10Z,13Z,16Z,19Z)-Docosahexaenoyl-CoA ⇌ CoA + (6Z,9Z,12Z,15Z,18Z,21Z)-3-Oxotetracosahexa-6,9,12,15,18,21-enoyl-CoA | cytosol | 2.3.1.9, 2.3.1.16 | k141_23824_975_2147 | -
rxn07743_c0: rxn07743 | Acetyl-CoA + (4Z,7Z,10Z,13Z,16Z)-Docosapentaenoyl-CoA ⇌ CoA + (6Z,9Z,12Z,15Z,18Z)-3-Oxotetracosapenta-6,9,12,15,18-enoyl-CoA | cytosol | 2.3.1.9, 2.3.1.16 | k141_23824_975_2147 | -
rxn07880_c0: 7-methyl-3-oxo-6-octenoyl-CoA:acetyl-CoA C-acyltransferase | CoA + 7-Methyl-3-oxo-6-octenoyl-CoA ⇌ Acetyl-CoA + 5-Methylhex-4-enoyl-CoA | cytosol | 2.3.1.9, 2.3.1.16 | k141_23824_975_2147 | -
rxn07884_c0: 3-methylcrotonyl-CoA:acetyl-CoA C-acyltransferase | CoA + 5-Methyl-3-oxo-4-hexenoyl-CoA ⇌ H+ + Acetyl-CoA + Dimethylacryloyl-CoA | cytosol | 2.3.1.9, 2.3.1.16 | k141_23824_975_2147 | -
rxn00872_c0: Butanoyl-CoA:oxygen 2-oxidoreductase | Crotonyl-CoA + FADH2 → H+ + FAD + Butyryl-CoA | cytosol | 1.3.8.1 | k141_54609_322_1431 | -
rxn01923_c0: 2-Methylpropanoyl-CoA:oxygen 2,3-oxidoreductase | O2 + 2 Isobutyryl-CoA → 2 H2O + 2 Methacrylyl-CoA | cytosol | 1.3.8.1 | k141_54609_322_1431 | -
rxn02268_c0: (S)-2-methylbutanoyl-CoA:oxygen 2,3-oxidoreductase | O2 + 2 2-Methylbutyryl-CoA → 2 H2O + 2 Tiglyl-CoA | cytosol | 1.3.8.1 | k141_54609_322_1431 | -
rxn03251_c0: Hexanoyl-CoA:(acceptor) 2,3-oxidoreductase | H+ + FAD + Hexanoyl-CoA ⇌ FADH2 + (2E)-Hexenoyl-CoA | cytosol | 1.3.8.1 | k141_54609_322_1431 | -
rxn03288_c0: acetyl-CoA C-acyltransferase, putative / 3-ketoacyl-CoA thiolase, putative | CoA + 3alpha,7alpha-Dihydroxy-5beta-24-oxocholestanoyl-CoA → Propionyl-CoA + Chenodeoxyglycocholoyl-CoA | cytosol | 2.3.1.9, 2.3.1.16 | k141_23824_975_2147 | -
rxn08767_c0: 3-ketoacyl-CoA thiolase | CoA + 3-Oxostearoyl-CoA → H+ + Acetyl-CoA + Palmitoyl-CoA | cytosol | 2.3.1.9, 2.3.1.16 | k141_23824_975_2147 | -

Genes: k141_23824_975_2147, k141_54609_322_1431